TCA cycle in an organism or community that the file does not name
Subsystem of SRR9220400.asm1 (Gibbons-Lab/2021_microbiome_course_data), a genome-scale metabolic model of an organism or community that the file does not name. It holds 4 reactions and 7 genes.
The model file names no subsystems; reactions are grouped by the subsystem or pathway that their identifiers have in BiGG, VMH, KEGG or MetaCyc, so a group may be only a fragment of its pathway.

reaction | equation | compartment | EC | gene rule | PMID
FRD5 | Fumarate + Menaquinol 6 => Menaquinone 6 + Succinate | cytosol | 1.3.99.1 | k141_132_48 | -
Pyruvate carboxylase | ATP + Bicarbonate + Pyruvate => ADP + H+ + Oxaloacetate + Phosphate | cytosol | 6.4.1.1 | k141_177_231 or k141_177_232 | -
Pyruvate dehydrogenase (dihydrolipoamide dehydrogenase) reversible | Dihydrolipoamide + NAD+ => H+ + Lipoamide + NADH | cytosol | 1.8.1.4 | k141_139_279 or k141_154_185 or k141_70_14 | -
Oxoglutarate dehydrogenase (lipoamide) | 2-Oxoglutarate + H+ + Lipoamide <=> CO2 + S Succinyldihydrolipoamide | cytosol | 1.2.4.2 | k141_51_83 | -

Genes: k141_51_83, k141_132_48, k141_177_231, k141_177_232, k141_139_279, k141_154_185, k141_70_14